Path2Models BMID000000142392: Inositol phosphate metabolism
Organism: Borrelia burgdorferi (strain N40)
4 reactions and 2 genes.
The model assigns no subsystems; reactions are grouped by the KEGG pathway of their KEGG reaction, so a group may be only a fragment of its pathway. Arrows are two-way because the pipeline did not curate directions.

1. D-glyceraldehyde-3-phosphate aldose-ketose-isomerase, EC 5.3.1.1
   glycerone phosphate <-> D-glyceraldehyde 3-phosphate  (intracellular)
   Genes: BbuN40_0055

2. 1D-myo-Inositol 4-phosphate phosphohydrolase, EC 3.1.3.25
   H2O + 1D-myo-inositol 4-phosphate(2-) <-> myo-inositol + phosphate  (intracellular)
   Genes: BbuN40_0524

3. 1D-myo-Inositol 3-phosphate phosphohydrolase, EC 3.1.3.25
   H2O + 1D-myo-inositol 3-phosphate(2-) <-> myo-inositol + phosphate  (intracellular)
   Genes: BbuN40_0524

4. 1D-myo-Inositol 1-phosphate phosphohydrolase, EC 3.1.3.25
   H2O + 1D-myo-inositol 1-phosphate(2-) <-> myo-inositol + phosphate  (intracellular)
   Genes: BbuN40_0524

Genes: BbuN40_0055, BbuN40_0524